Biosynthesis of unsaturated fatty acids in Clostridioides difficile CF5
Subsystem of 699036.5 (emmamglass/PATHGENN), a genome-scale metabolic model of Clostridioides difficile CF5. It holds 11 reactions and 5 genes.
The model file names no subsystems; reactions are grouped by the subsystem or pathway that their identifiers have in BiGG, VMH, KEGG or MetaCyc, so a group may be only a fragment of its pathway.
The model names genes by KEGG entries, such as dwd:DSCW_59070. These are probably homologs, not this organism's own genes.

reaction | equation | compartment | EC | gene rule | PMID
rxn07573_c: rxn07573 | 3-Oxostearoyl-CoA + NADPH + H+ ⇌ 3-Hydroxystearoyl-CoA + NADP | cytosol | 1.1.1.- | dwd:DSCW_59070 or cdf:CD630_25770 or cdf:CD630_11820 or bhy:BHWA1_00910 | -
rxn11714_c: rxn11714 | (5Z,8Z,11Z,14Z,17Z)-Icosapentaenoyl-CoA + H2O → Eicosapentaenoic acid + CoA + H+ | cytosol | 3.1.2.2 | rst:ATY39_10555 | -
rxn11717_c: rxn11717 | 8,11,14-Icosatrienoyl-CoA + H2O → 8,11,14-Icosatrienoate + CoA + H+ | cytosol | 3.1.2.2 | rst:ATY39_10555 | -
rxn25713_c: Arachidoyl-Coa Hydrolase | Icosanoyl-CoA + H2O → Arachidic acid + CoA + H+ | cytosol | 3.1.2.2 | rst:ATY39_10555 | -
rxn33702_c: Oleoyl-CoA hydrolase | Oleoyl-CoA + H2O → Oleate + CoA + H+ | cytosol | 3.1.2.-, 3.1.2.2 | rst:ATY39_10555 | -
rxn11713_c: rxn11713 | alpha-Linolenoyl-CoA + H2O → Linolenate + CoA + H+ | cytosol | 3.1.2.2 | rst:ATY39_10555 | -
rxn25709_c: Stearoyl-CoA hydrolase | strcoa + H2O → ocdca + CoA + H+ | cytosol | 3.1.2.2 | rst:ATY39_10555 | -
rxn11715_c: rxn11715 | (4Z,7Z,10Z,13Z,16Z,19Z)-Docosahexaenoyl-CoA + H2O → Docosahexaenoic acid + CoA + H+ | cytosol | 3.1.2.2 | rst:ATY39_10555 | -
rxn37686_c: LINOLEOYL-RXN | Linoleoyl-CoA + H2O → Linoleate + CoA + H+ | cytosol | 3.1.2.-, 3.1.2.2 | rst:ATY39_10555 | -
rxn11716_c: rxn11716 | gamma-Linolenoyl-CoA + H2O → Gamolenic acid + CoA + H+ | cytosol | 3.1.2.2 | rst:ATY39_10555 | -
rxn33728_c: R08183 | Arachidonyl-CoA + H2O → Arachidonate + CoA + H+ | cytosol | 3.1.2.2 | rst:ATY39_10555 | -

Genes: dwd:DSCW_59070, cdf:CD630_25770, cdf:CD630_11820, bhy:BHWA1_00910, rst:ATY39_10555